Model Exported from COBRA Toolbox (emilpaulitz/PCM): Thiamine metabolism
Organism: Arabidopsis thaliana
15 reactions and 15 genes.

1. 2-Formamido-5-phospo-ribosyl acetamide cyclo-ligase (FPAL_h), EC 6.3.3.1
   Adenosine 5-triphosphate + 5-phosphoribosyl-N-formyl glycineamidine => Adenosine 5-diphosphate + Orthophosphate + H+, proton + 5-Aminoimidazole ribonucleotide  (chloroplast)
   Genes: CFC21_054413 or CFC21_054416 or CFC21_064317 or CFC21_070058 or CFC21_074673 or CFC21_076078 or CFC21_076080 or CFC21_080678
   Rhea 23032, 23033; KEGG R04208; MetaNetX MNXR108734

2. 2-methyl-4-amino-5-hydroxymethylpyrimidine-diphosphate:4-methyl-5-(2-phosphoethyl)-thiazole 2-methyl-4-aminopyridine-5-methenyltransferase (R03223), EC 2.5.1.3
   H+, proton + 4-Amino-5-hydroxymethyl-2-methylpyrimidine diphosphate + 4-Methyl-5-(2-phosphooxyethyl)thiazole => Diphosphate, Pyrophosphate + Thiamin monophosphate  (chloroplast)
   Genes: TH1
   Rhea 22328, 22329; KEGG R03223; MetaNetX MNXR188922
   Note: Imported from aragem model, gpr from Uniprot

3. 2-methyl-4-amino-5-hydroxymethylpyrimidine-diphosphate:2-(2-carboxy-4-methylthiazol-5-yl)ethyl phosphate 2-methyl-4-aminopyrimidine-5-methenyltransferase (R10712), EC 2.5.1.3
   4-Amino-5-hydroxymethyl-2-methylpyrimidine diphosphate + 2-(2-Carboxy-4-methylthiazol-5-yl)ethyl phosphate <=> CO2, carbon dioxide + Diphosphate, Pyrophosphate + H+, proton + Thiamin monophosphate  (chloroplast)
   Genes: TH1
   Rhea 47848, 47849; KEGG R10712; MetaNetX MNXR114031

4. ATP:4-amino-5-hydroxymethyl-2-methylpyrimidine 5-phosphotransferase (R03471), EC 2.7.1.49
   Adenosine 5-triphosphate + H+, proton + 4-Amino-5-hydroxymethyl-2-methylpyrimidine => Adenosine 5-diphosphate + 4-Amino-2-methyl-5-(phosphooxymethyl)pyrimidine  (chloroplast)
   Genes: TH1
   Rhea 23096, 23097; KEGG R03471; MetaNetX MNXR188235
   Note: Imported from aragem model, gpr from Uniprot

5. ATP:4-amino-2-methyl-5-phosphomethylpyrimidine phosphotransferase (R04509), EC 2.7.4.7
   Adenosine 5-triphosphate + 4-Amino-2-methyl-5-(phosphooxymethyl)pyrimidine => Adenosine 5-diphosphate + 2 H+, proton + 4-Amino-5-hydroxymethyl-2-methylpyrimidine diphosphate  (chloroplast)
   Genes: A0A0B2SKQ5
   Rhea 19893, 19894; KEGG R04509; MetaNetX MNXR103045
   Note: Imported from aragem model, gpr from Uniprot

6. 5-amino-1-(5-phospho-D-ribosyl)imidazole formate-lyase (decarboxylating, 4-amino-2-methyl-5-phosphomethylpyrimidine-forming) (R03472), EC 4.1.99.17
   S-Adenosylmethionine + 5-Aminoimidazole ribonucleotide <=> Formate + L-Methionine + H+, proton + 5'-Deoxyadenosine + 4-Amino-2-methyl-5-(phosphooxymethyl)pyrimidine + CO  (chloroplast)
   Genes: THIC
   Rhea 24840, 24841; KEGG R03472; MetaNetX MNXR108194

7. NAD+:glycine ADP-D-ribosyltransferase (dehydroalanine-producing) (R10685), EC 2.4.2.60
   NAD+ + Glycine + H+, proton + [Protein]-L-cysteine => 3 H2O, water + ADP-5-ethyl-4-methylthiazole-2-carboxylate + Nicotinamide + [Protein]-dehydroalanine  (chloroplast)
   Genes: THI1
   KEGG R10685; MetaNetX MNXR139808

8. thiamin monophosphate phosphohydrolase (R02135), EC 3.1.3.1, 3.1.3.100, 3.1.3.2
   H2O, water + Thiamin monophosphate => Orthophosphate + Thiamine  (chloroplast)
   Rhea 47948, 47949; KEGG R02135; MetaNetX MNXR104823
   Note: Imported from aragem model, gpr from Uniprot

9. ATP:thiamine diphosphotransferase (R00619), EC 2.7.6.2
   Adenosine 5-triphosphate + Thiamine => Adenosine 5-monophosphate + ThPP, Thiamine pyrophosphate + H+, proton  (chloroplast)
   Genes: GRMZM2G031461_T01.CDS
   Rhea 11576, 11577; KEGG R00619; MetaNetX MNXR104886
   Note: Evidence and GPR from Uniprot or BRENDA

10. R10711
   H2O, water + ADP-5-ethyl-4-methylthiazole-2-carboxylate <=> Adenosine 5-monophosphate + 2 H+, proton + 2-(2-Carboxy-4-methylthiazol-5-yl)ethyl phosphate  (chloroplast)
   Genes: THI1
   KEGG R10711; MetaNetX MNXR139812

11. unknown reaction; added to make thiamine phostphate biosynthesis possible (protCysRec_h)
   H+, proton + Hydrosulfide + [Protein]-dehydroalanine => [Protein]-L-cysteine  (chloroplast)

12. thiamin diphosphate phosphohydrolase (R00615), EC 3.6.1.15
   H2O, water + ThPP, Thiamine pyrophosphate <=> Orthophosphate + H+, proton + Thiamin monophosphate  (chloroplast)
   Genes: unknown gene
   Rhea 27998, 27999; KEGG R00615; MetaNetX MNXR104756
   Note: Enzyme unknown. Rxn required for thiamine metabolism

13. ATP:thiamin-phosphate phosphotransferase (R00617), EC 2.7.4.16
   Adenosine 5-triphosphate + Thiamin monophosphate => Adenosine 5-diphosphate + ThPP, Thiamine pyrophosphate  (chloroplast)
   Genes: unknown gene
   Rhea 15913, 15914; KEGG R00617; MetaNetX MNXR104907
   Note: Evidence and GPR from Uniprot or BRENDA

14. thiamin hydrolase (R02133), EC 3.5.99.2
   H2O, water + Thiamine => H+, proton + 4-Amino-5-hydroxymethyl-2-methylpyrimidine + 5-(2-Hydroxyethyl)-4-methylthiazole  (chloroplast)
   Genes: unknown gene
   Rhea 17509, 17510; KEGG R02133; MetaNetX MNXR104901
   Note: Evidence and GPR from Uniprot or BRENDA

15. ATP:4-methyl-5-(2-hydroxyethyl)thiazole 2-phosphotransferase (R04448), EC 2.7.1.50
   Adenosine 5-triphosphate + 5-(2-Hydroxyethyl)-4-methylthiazole => Adenosine 5-diphosphate + H+, proton + 4-Methyl-5-(2-phosphooxyethyl)thiazole  (chloroplast)
   Genes: GRMZM2G018375_T01.CDS or GRMZM2G018375_T02.CDS
   Rhea 24212, 24213; KEGG R04448; MetaNetX MNXR100611
   Note: Evidence and GPR from Uniprot or BRENDA